Stanieria-Cyanosphaera (paromita98/RECONSTRUCTION-OF-GENOME-SCALE-METABOLIC-MODEL): L-cysteine biosynthesis IX (Trichomonas vaginalis)
Organism: Stanieria cyanosphaera
3 reactions and 1 gene.

1. O3-acetyl-L-serine:hydrogen-sulfide 2-amino-2-carboxyethyltransferase, EC 2.5.1.47
   O-Acetyl-L-serine + H2S => Acetate + L-Cysteine  (cytosol)
   Genes: NC_019748_1_4295754_4296686

2. 3-Phosphoserine:2-oxoglutarate aminotransferase, EC 2.6.1.52
   2-Oxoglutarate + phosphoserine <=> L-Glutamate + 3-Phosphonooxypyruvate  (cytosol)

3. O-Phospho-4-hydroxy-L-threonine:2-oxoglutarate aminotransferase, EC 2.6.1.52
   2-Oxoglutarate + 4-(Phosphonooxy)-threonine <=> L-Glutamate + 2-Oxo-3-hydroxy-4-phosphobutanoate  (cytosol)